Path2Models BMID000000140502: Ubiquinone and other terpenoid-quinone biosynthesis
Organism: Streptococcus thermophilus (strain ATCC BAA-491 / LMD-9)
3 reactions and 2 genes.
The model assigns no subsystems; reactions are grouped by the KEGG pathway of their KEGG reaction, so a group may be only a fragment of its pathway. Arrows are two-way because the pipeline did not curate directions.

reaction | equation | compartment | EC | gene rule | PMID
L-tyrosine:2-oxoglutarate aminotransferase | 2-oxoglutarate + L-tyrosine zwitterion <-> 3-(4-hydroxyphenyl)pyruvate + L-glutamate | intracellular | 2.6.1.1, 2.6.1.5, 2.6.1.57, 2.6.1.9 | STER_1207 | -
2-polyprenylphenol,NADPH:oxygen oxidoreductase (6-hydroxylating) | H2O + NADP(+) + 2-Polyprenyl-6-hydroxyphenol <-> H(+) + dioxygen + 2-Polyprenylphenol + NADPH | intracellular | - | STER_1047 | -
R04987 | 3-(all-trans-octaprenyl)benzene-1,2-diol + H2O + NADP(+) <-> H(+) + 2-octaprenylphenol + dioxygen + NADPH | intracellular | 1.14.13.- | STER_1047 | -